KBase model GCF_000500935.1: Porphyrin and chlorophyll metabolism
Organism: Spiroplasma apis B31
18 reactions and 2 genes.
The model file names no subsystems; reactions are grouped by the subsystem or pathway that their identifiers have in BiGG, VMH, KEGG or MetaCyc, so a group may be only a fragment of its pathway.

reaction | equation | compartment | EC | gene rule | PMID
rxn06937_c0: L-Glutamate:tRNA(Glu) ligase (AMP-forming) | ATP + L-Glutamate + tRNA-Glu → PPi + AMP + H+ + L-Glutamyl-tRNA-Glu | cytosol | 6.1.1.17, 6.1.1.24 | SAPIS_RS04970 | -
rxn00056_c0: Fe(II):oxygen oxidoreductase | 2 H2O + 4 fe3 → O2 + 4 H+ + 4 Fe2+ | cytosol | 1.16.3.1 | - | -
rxn00224_c0: protoheme ferro-lyase (protoporphyrin-forming) | Protoporphyrin + Fe2+ → Heme + 2 H+ | cytosol | 4.99.1.1 | - | -
rxn02056_c0: S-Adenosyl-L-methionine:uroporphyrin-III C-methyltransferase | Sirohydrochlorin + Fe2+ → 2 H+ + Siroheme | cytosol | 4.99.1.4 | - | -
rxn05029_c0: ATP:cobinamide Cobeta-adenosyltransferase | ATP + H+ + Cobinamide → Triphosphate + Adenosyl cobinamide | cytosol | 2.5.1.17 | - | -
rxn03536_c0: Adenosyl cobinamide kinase | ATP + Adenosyl cobinamide → ADP + H+ + Adenosyl cobinamide phosphate | cytosol | 2.7.1.156 | - | -
rxn03537_c0: Adenosyl cobinamide phosphate guanyltransferase | GTP + Adenosyl cobinamide phosphate → PPi + H+ + Adenosylcobinamide-GDP | cytosol | 2.7.7.62 | - | -
rxn03538_c0: Adenosylcobalamin 5'-phosphate synthase | alpha-Ribazole + Adenosylcobinamide-GDP → H+ + GMP + Calomide | cytosol | 2.7.8.26 | - | -
rxn00029_c0: 5-aminolevulinate hydro-lyase (adding 5-aminolevulinate and cyclizing; porphobilinogen-forming) | 2 5-Aminolevulinate → 2 H2O + H+ + Porphobilinogen | cytosol | 4.2.1.24 | - | -
rxn00060_c0: porphobilinogen:(4-[2-carboxyethyl]-3-[carboxymethyl]pyrrol-2-yl)methyltransferase (hydrolysing) | H2O + 4 Porphobilinogen → 4 NH3 + Hydroxymethylbilane | cytosol | 2.5.1.61, 4.3.1.8 | - | -
rxn02264_c0: Hydroxymethylbilane hydro-lyase(cyclizing) | Hydroxymethylbilane → H2O + UroporphyrinogenIII | cytosol | 4.2.1.75 | - | -
rxn02288_c0: Uroporphyrinogen-III carboxy-lyase | 4 H+ + UroporphyrinogenIII → 4 CO2 + CoproporphyrinogenIII | cytosol | 4.1.1.37 | - | -
rxn02303_c0: Coproporphyrinogen:oxygen oxidoreductase(decarboxylating) | O2 + 2 H+ + CoproporphyrinogenIII ⇌ 2 H2O + 2 CO2 + ProtoporphyrinogenIX | cytosol | 1.3.3.3 | SAPIS_RS01785 | -
rxn02287_c0: S-Adenosyl-L-methionine:uroporphyrin-III C-methyltransferase | 2 S-Adenosyl-L-methionine + UroporphyrinogenIII → 2 S-Adenosyl-homocysteine + H+ + Precorrin 2 | cytosol | 2.1.1.107 | - | -
rxn02774_c0: S-Adenosyl-L-methionine:uroporphyrin-III C-methyltransferase | NAD + Precorrin 2 → NADH + 2 H+ + Sirohydrochlorin | cytosol | 1.3.1.76 | - | -
rxn02897_c0: Nicotinate-nucleotide:dimethylbenzimidazole phospho-D-ribosyltransferase | Nicotinate ribonucleotide + Dimethylbenzimidazole → H+ + Niacin + alpha-Ribazole 5'-phosphate | cytosol | 2.4.2.21 | - | -
rxn03150_c0: alpha-ribazole 5-phosphate phosphatase | H2O + alpha-Ribazole 5'-phosphate → Phosphate + alpha-Ribazole | cytosol | 3.1.3.73 | - | -
rxn02304_c0: Protoporphyrinogen-IX:oxygen oxidoreductase | 6 H2O + 2 Protoporphyrin → 3 O2 + 2 ProtoporphyrinogenIX | cytosol | 1.3.3.4 | - | -

Genes: SAPIS_RS04970, SAPIS_RS01785